Path2Models BMID000000141496: Glucosinolate biosynthesis
Organism: Leadbetterella byssophila (strain DSM 17132 / KACC 11308 / 4M15)
3 reactions and 5 genes.
The model assigns no subsystems; reactions are grouped by the KEGG pathway of their KEGG reaction, so a group may be only a fragment of its pathway. Arrows are two-way because the pipeline did not curate directions.

reaction | equation | compartment | EC | gene rule | PMID
L-Valine:2-oxoglutarate aminotransferase | 3-methyl-2-oxobutanoate + L-glutamate ⇌ L-valine zwitterion + 2-oxoglutarate | intracellular | 2.6.1.42, 2.6.1.6 | Lbys_1944 or Lbys_2671 or Lbys_1597 or MetaCyc_GHFA_1093_MONOMER or MetaCyc_GHFA_2710_MONOMER | -
L-Isoleucine:2-oxoglutarate aminotransferase | 2-oxoglutarate + L-isoleucine zwitterion ⇌ (S)-3-methyl-2-oxovalerate + L-glutamate | intracellular | 2.6.1.42, 2.6.1.67 | Lbys_1944 or Lbys_2671 or MetaCyc_GHFA_1093_MONOMER or MetaCyc_GHFA_2710_MONOMER | -
L-Leucine:2-oxoglutarate aminotransferase | 4-methyl-2-oxopentanoate + L-glutamate ⇌ L-leucine zwitterion + 2-oxoglutarate | intracellular | 2.6.1.42, 2.6.1.6, 2.6.1.67 | Lbys_1944 or Lbys_2671 or MetaCyc_GHFA_1093_MONOMER or MetaCyc_GHFA_2710_MONOMER | -

Genes: Lbys_1944, Lbys_2671, Lbys_1597, MetaCyc_GHFA_1093_MONOMER, MetaCyc_GHFA_2710_MONOMER